Cardiolipin Biosynthesis CL(10:0/10:0/20:1(11Z)/26:1(11Z)) (PW003643)

Organism: Saccharomyces cerevisiae S288C
Source: YMDB

Proteins:
Probable 1-acyl-sn-glycerol-3-phosphate acyltransferase (SLC1, YDL052C, P33333); Glycerol-3-phosphate O-acyltransferase 1 (GPT1, YBL011W, P32784); Glycerol-3-phosphate O-acyltransferase 2 (GPT2, YKR067W, P36148); Lysophospholipid acyltransferase (ALE1, YOR175C, Q08548); CDP-diacylglycerol--glycerol-3-phosphate 3-phosphatidyltransferase (PGS1, YCL004W, P25578); Phosphatidate cytidylyltransferase (CDS1, YBR029C, P38221); Cardiolipin synthase (CRD1, YDL142C, Q07560); Lipase 5 (TGL5, YOR081C, Q12043); Lipase 4 (TGL4, YKR089C, P36165); Phosphatidylglycerophosphatase GEP4, mitochondrial (GEP4, YHR100C, P38812); Taz1p (N1NWI7); Cld1p (N1P9W4); Mitochondrial distribution and morphology protein 35 (MDM35, YKL053C-A, O60200); Mitochondrial distribution and morphology protein 10 (MDM10, YAL010C, P18409); Maintenance of mitochondrial morphology protein 1 (MMM1, YLL006W, P41800); Mitochondrial distribution and morphology protein 34 (MDM34, YGL219C, P53083); Phosphatidate cytidylyltransferase, mitochondrial (TAM41, YGR046W, P53230); Protein UPS1, mitochondrial (UPS1, YLR193C, Q05776); Lysophosphatidic acid:oleoyl-CoA acyltransferase 1 (LOA1, YPR139C, Q06508); Mitochondrial distribution and morphology protein 12 (MDM12, YOL009C, Q92328)

Metabolites:
Coenzyme A; Glycerol 3-phosphate; Pyrophosphate; LPA(16:0/0:0); Cytidine triphosphate; Palmityl-CoA; Dihydroxyacetone phosphate; Cytidine monophosphate; NADPH; NADP; hexadec-2-enoyl-CoA; palmitoyl-CoA; hydron; water; phosphate; PA(16:0/16:1(9Z)); CL(10:0/10:0/20:1(11Z)/26:1(11Z)); 1-MLCL(0:0/16:0/16:0/16:0); 2-MLCL(10:0/10:0/20:1(11Z)/0:0); CDP-DG(10:0/10:0); CDP-DG(20:1(11Z)/26:1(11Z)); PA(10:0/10:0); Glycerone phosphate; PG(10:0/10:0); PGP(10:0/10:0)

Reactions of these enzymes among the pathway's metabolites:
1. PA(10:0/10:0) + Hydrogen Ion + Cytidine triphosphate => Pyrophosphate + CDP-DG(10:0/10:0); enzyme: Phosphatidate cytidylyltransferase (CDS1), Phosphatidate cytidylyltransferase, mitochondrial (TAM41)
2. CDP-DG(10:0/10:0) + Glycerol 3-phosphate => PGP(10:0/10:0) + hydron + Cytidine monophosphate; enzyme: CDP-diacylglycerol--glycerol-3-phosphate 3-phosphatidyltransferase (PGS1)
3. PGP(10:0/10:0) + water => phosphate + PG(10:0/10:0); enzyme: Phosphatidylglycerophosphatase GEP4, mitochondrial (GEP4)
4. PG(10:0/10:0) + CDP-DG(20:1(11Z)/26:1(11Z)) => Cytidine monophosphate + Hydrogen Ion + CL(10:0/10:0/20:1(11Z)/26:1(11Z)); enzyme: Cardiolipin synthase (CRD1)
5. CL(10:0/10:0/20:1(11Z)/26:1(11Z)) => 1-MLCL(0:0/16:0/16:0/16:0); enzyme: Cld1p (N1P9W4)
6. 2-MLCL(10:0/10:0/20:1(11Z)/0:0) => CL(10:0/10:0/20:1(11Z)/26:1(11Z)); enzyme: Taz1p (N1NWI7)